PRPP Biosynthesis (SMP0447415, PW464203)

Organism: Escherichia coli SE15
Category: Metabolite Pathway / Metabolic
Propagated by homology from SMP0000926

Summary:
The biosynthesis of phosphoribosyl pyrophosphate begins as a product of the pentose phosphate and D-ribose 5-phosphate interaction. When catalyzed with a phosphopentomutase, the product is a ribose 1-phosphate. Ribose 1-phosphate can interact spontaneously with ATP resulting in a release of hydrogen ion, ADP and a ribose 1,5-biphosphate. Ribose 1,5-biphosphate is then phosphorylated through a ribose 1,5-bisphosphokinase resulting in the release of ADP and phosphoribosyl pyrophosphate. Phosphoribosyl pyrophosphate will then participate in the purine nucleotides de novo biosynthesis pathway. Alternatively pentose phosphate and D-ribose 5-phosphate's interaction can be phosphorylated through an ATP driven ribose-phosphate diphosphokinase resulting in a release of a hydrogen ion, an AMP and a phosphoribosyl pyrophosphate which will again participate in the purine nucleotides de novo biosynthesis pathway.

References:
PMID 3009477, PMID 2542328, PMID 8905232, PMID 7610040, PMID 9278503, PMID 16738553, PMID 12700258, PMID 2155230, PMID 1840580